# Protein processing in endoplasmic reticulum - Acidovorax sp. DW039
KEGG pathway aciq04141
Organism: Acidovorax sp. DW039 (Prokaryotes > Bacteria > Betaproteobacteria > Acidovorax)
Genes are placed on KEGG's reference pathway by orthology. The organism may not use every step.
Class: Genetic Information Processing > Folding, sorting and degradation

The endoplasmic reticulum (ER) is a subcellular organelle where proteins are folded with the help of lumenal chaperones. Newly synthesized peptides enter the ER via the sec61 pore and are glycosylated. Correctly folded proteins are packaged into transport vesicles that shuttle them to the Golgi complex. Misfolded proteins are retained within the ER lumen in complex with molecular chaperones. Proteins that are terminally misfolded bind to BiP and are directed toward degradation through the proteasome in a process called ER-associated degradation (ERAD). Accumulation of misfolded proteins in the ER causes ER stress and activates a signaling pathway called the unfolded protein response (UPR). In certain severe situations, however, the protective mechanisms activated by the UPR are not sufficient to restore normal ER function and cells die by apoptosis.

Genes
* htpG (ACDW_06070): (GenBank) molecular chaperone HtpG [K04079]
* ACDW_18200: Hsp20/alpha crystallin family protein [K13993]
* ACDW_32340: Hsp20/alpha crystallin family protein [K13993]
